One subsystem of Pseudomonas_aeruginosa_PAO1_SEED_model (yw595/SEED), a genome-scale metabolic model of Pseudomonas aeruginosa PAO1: 9 reactions and 30 genes.

1. L-Isoleucine:2-oxoglutarate aminotransferase, EC 2.6.1.42
   2-Oxoglutarate + L-Isoleucine <=> L-Glutamate + 3MOP  (cytosol)
   Genes: peg.5010

2. rxn07434, EC 1.2.4.4
   TPP + H+ + 3MOP => CO2 + 2-Methyl-1-hydroxybutyl-TPP  (cytosol)
   Genes: (peg.2247 and peg.2248) or (peg.3416 and peg.3417)

3. rxn07435, EC 1.2.4.4
   Lipoamide + 2-Methyl-1-hydroxybutyl-TPP <=> TPP + S-(2-Methylbutanoyl)-dihydrolipoamide-E  (cytosol)
   Genes: (peg.2247 and peg.2248) or (peg.3416 and peg.3417)

4. (S)-2-methylbutanoyl-CoA:enzyme N6-(dihydrolipoyl)lysine, EC 2.3.1.168
   Dihydrolipoamide + 2-Methylbutyryl-CoA <=> CoA + S-(2-Methylbutanoyl)-dihydrolipoamide-E  (cytosol)
   Genes: (peg.2249) or (peg.3415)

5. (2S,3S)-3-hydroxy-2-methylbutanoyl-CoA:NAD+ oxidoreductase, EC 1.1.1.35
   NAD + 2-methyl-3-hydroxy-butyryl-CoA <=> NADH + H+ + 2-Methylacetoacetyl-CoA  (cytosol)
   Genes: peg.5185

6. Propanoyl-CoA:acetyl-CoA C-acyltransferase, EC 2.3.1.16
   Acetyl-CoA + Propionyl-CoA <=> CoA + 2-Methylacetoacetyl-CoA  (cytosol)
   Genes: (peg.1737) or (peg.2001) or (peg.2940) or (peg.3013) or (peg.3454) or (peg.3924) or (peg.4783)

7. (2S,3S)-3-Hydroxy-2-methylbutanoyl-CoA hydro-liase, EC 4.2.1.17
   2-methyl-3-hydroxy-butyryl-CoA <=> H2O + Tiglyl-CoA  (cytosol)
   Genes: (peg.1241) or (peg.1738) or (peg.2767) or (peg.2841) or (peg.3014) or (peg.3426) or (peg.4330) or (peg.4977) or (peg.5185)

8. (S)-2-methylbutanoyl-CoA:acceptor 2,3-oxidoreductase, EC 1.3.99.3
   FAD + 2-Methylbutyryl-CoA <=> FADH2 + Tiglyl-CoA  (cytosol)
   Genes: (peg.4991) or (peg.747)

9. (S)-2-methylbutanoyl-CoA:oxygen 2,3-oxidoreductase, EC 1.3.99.2
   O2 + 2 2-Methylbutyryl-CoA => 2 H2O + 2 Tiglyl-CoA  (cytosol)
   Genes: (peg.1632) or (peg.2552) or (peg.2815) or (peg.4435) or (peg.4976)

Genes: peg.5010, peg.5185, peg.1737, peg.2001, peg.2940, peg.3013, peg.3454, peg.3924, peg.4783, peg.2247, peg.2248, peg.3416, peg.3417, peg.2249, peg.3415, peg.1241, peg.1738, peg.2767, peg.2841, peg.3014, peg.3426, peg.4330, peg.4977, peg.4991, peg.747, peg.1632, peg.2552, peg.2815, peg.4435, peg.4976

Subsystem: Isoleucine degradation